AGORA2 Cutibacterium acnes 6609: Fatty acid oxidation
Organism: Cutibacterium acnes 6609
4 reactions and 5 genes.

1. O-Acylcarnitine acylhydrolase (ACAH)
   H2O + O-Acylcarnitine <-> R total + L-Carnitine + H+  (cytosol)
   Genes: WP_002521397.1

2. Acetyl Coenzyme A Carboxylase (ACCOAC), EC 6.4.1.2
   Acetyl-CoA + ATP + Bicarbonate -> ADP + H+ + Malonyl-CoA + phosphate  (cytosol)
   Genes: WP_002517793.1
   Rhea 11311; KEGG R00742; MetaNetX MNXR95219

3. Malonyl Coenzyme A-Acp Transacylase (MCOATA), EC 2.3.1.85
   acyl carrier protein + Malonyl-CoA <-> CoA + Malonyl-[acyl-carrier protein]  (cytosol)
   Genes: TIB1ST10_RS04965
   MetaNetX MNXR35619

4. Acetyl Coenzyme A Acp Transacylase (ACOATA), EC 2.3.1.38
   acyl carrier protein + Acetyl-CoA <-> Acetyl-ACP + CoA  (cytosol)
   Genes: TIB1ST10_RS04950 and TIB1ST10_RS04960
   MetaNetX MNXR35617

Genes: WP_002521397.1, WP_002517793.1, TIB1ST10_RS04950, TIB1ST10_RS04960, TIB1ST10_RS04965